One subsystem of Lactobacillus plantarum FMNP01 (Tjmoutinho/Lactobacillus), a genome-scale metabolic model of Lactiplantibacillus plantarum: 46 reactions and 43 genes.
The model file names no subsystems; reactions are grouped by the subsystem or pathway that their identifiers have in BiGG, VMH, KEGG or MetaCyc, so a group may be only a fragment of its pathway.

reaction | equation | compartment | EC | gene rule | PMID
ATP phosphohydrolase (protein-secreting) | H2O + ATP -> ADP + Phosphate + H+ | cytosol | 3.6.1.15, 3.6.1.3, 3.6.1.5 | 1590__SBML_DOTJSBML_DOT__peg_._2616 or 1590__SBML_DOTJSBML_DOT__peg_._2980 | -
ATP:adenylylsulfate 3'-phosphotransferase | ATP + APS <-> ADP + 3-phosphoadenylylsulfate + H+ | cytosol | 2.7.1.25 | 1590__SBML_DOTJSBML_DOT__peg_._2208 | -
guanosine-3',5'-bis(diphosphate) 3'-diphosphohydrolase | H2O + Guanosine 3',5'-bis(diphosphate) -> PPi + GDP | cytosol | 3.1.7.2 | 1590__SBML_DOTJSBML_DOT__peg_._1706 | -
ATP:AMP phosphotransferase | ATP + AMP + H+ <-> 2 ADP | cytosol | 2.7.4.3 | 1590__SBML_DOTJSBML_DOT__peg_._2480 | -
2'-Deoxyguanosine 5'-triphosphate:oxydized-thioredoxin 2'-oxidoreductase | GTP + trdrd -> H2O + dGTP + trdox | cytosol | 1.17.4.2 | 1590__SBML_DOTJSBML_DOT__peg_._880 | -
ATP:dGDP phosphotransferase | ATP + dGDP <-> ADP + dGTP | cytosol | 2.7.4.6 | 1590__SBML_DOTJSBML_DOT__peg_._55 | -
ATP:deoxyguanosine 5'-phosphotransferase | ATP + Deoxyguanosine <-> ADP + H+ + dGMP | cytosol | 2.7.1.113 | ((1590__SBML_DOTJSBML_DOT__peg_._2240 or 1590__SBML_DOTJSBML_DOT__peg_._2513) and (1590__SBML_DOTJSBML_DOT__peg_._2240 or 1590__SBML_DOTJSBML_DOT__peg_._2513)) or (1590__SBML_DOTJSBML_DOT__peg_._2240 or 1590__SBML_DOTJSBML_DOT__peg_._2513) | -
ATP:(d)GMP phosphotransferase | ATP + H+ + dGMP <-> ADP + dGDP | cytosol | 2.7.4.12, 2.7.4.8 | 1590__SBML_DOTJSBML_DOT__peg_._2030 or 1590__SBML_DOTJSBML_DOT__peg_._2030 | -
Adenosine ribohydrolase | H2O + Adenosine <-> D-Ribose + Adenine | cytosol | 3.2.2.1, 3.2.2.7, 3.2.2.8 | 1590__SBML_DOTJSBML_DOT__peg_._1167 | -
Xanthosine ribohydrolase | H2O + Xanthosine <-> D-Ribose + XAN | cytosol | 3.2.2.1, 3.2.2.8 | 1590__SBML_DOTJSBML_DOT__peg_._1167 | -
Inosine ribohydrolase | H2O + Inosine <-> D-Ribose + HYXN | cytosol | 3.2.2.1, 3.2.2.2, 3.2.2.8 | 1590__SBML_DOTJSBML_DOT__peg_._1167 | -
Guanosine ribohydrolase | H2O + Guanosine <-> D-Ribose + Guanine | cytosol | 3.2.2.1, 3.2.2.8 | 1590__SBML_DOTJSBML_DOT__peg_._1167 | -
GMP:diphosphate 5-phospho-alpha-D-ribosyltransferase | PRPP + Guanine -> PPi + H+ + GMP | cytosol | 2.4.2.22, 2.4.2.7, 2.4.2.8 | 1590__SBML_DOTJSBML_DOT__peg_._2887 | -
inosine-5'-phosphate:NADP+ oxidoreductase (aminating) | NADPH + 2 H+ + GMP -> NADP + NH3 + IMP | cytosol | 1.6.6.8, 1.7.1.7 | 1590__SBML_DOTJSBML_DOT__peg_._588 | -
IMP:L-aspartate ligase (GDP-forming) | GTP + L-Aspartate + IMP -> Phosphate + GDP + 2 H+ + Adenylosuccinate | cytosol | 6.3.4.4 | 1590__SBML_DOTJSBML_DOT__peg_._589 | -
N6-(1,2-dicarboxyethyl)AMP AMP-lyase (fumarate-forming) | Adenylosuccinate <-> AMP + Fumarate | cytosol | 4.3.2.2 | 1590__SBML_DOTJSBML_DOT__peg_._590 or 1590__SBML_DOTJSBML_DOT__peg_._590 | -
1-(5'-Phosphoribosyl)-5-amino-4-(N-succinocarboxamide)-imidazole AMP-lyase | SAICAR <-> H+ + Fumarate + AICAR | cytosol | 4.3.2.2 | 1590__SBML_DOTJSBML_DOT__peg_._590 or 1590__SBML_DOTJSBML_DOT__peg_._590 | -
10-Formyltetrahydrofolate:5'-phosphoribosyl-5-amino-4-imidazolecarboxamide formyltransferase | 10-Formyltetrahydrofolate + AICAR <-> Tetrahydrofolate + FAICAR | cytosol | 2.1.2.3 | 1590__SBML_DOTJSBML_DOT__peg_._1064 and 1590__SBML_DOTJSBML_DOT__peg_._1064 | -
10-Formyltetrahydrofolate:5'-phosphoribosylglycinamide formyltransferase | 10-Formyltetrahydrofolate + GAR <-> H+ + Tetrahydrofolate + N-Formyl-GAR | cytosol | 2.1.2.2 | 1590__SBML_DOTJSBML_DOT__peg_._1063 or 1590__SBML_DOTJSBML_DOT__peg_._1063 | -
5'-Phosphoribosylformylglycinamide:L-glutamine amido-ligase (ADP-forming) | H2O + ATP + L-Glutamine + N-Formyl-GAR -> ADP + Phosphate + L-Glutamate + H+ + 5'-Phosphoribosylformylglycinamidine | cytosol | 6.3.5.3 | (1590__SBML_DOTJSBML_DOT__peg_._1059 or 1590__SBML_DOTJSBML_DOT__peg_._1060) and 1590__SBML_DOTJSBML_DOT__peg_._1057 and 1590__SBML_DOTJSBML_DOT__peg_._1058 | -
2-(Formamido)-N1-(5-phosphoribosyl)acetamidine cyclo-ligase (ADP-forming) | ATP + 5'-Phosphoribosylformylglycinamidine <-> ADP + Phosphate + H+ + AIR | cytosol | 6.3.3.1 | 1590__SBML_DOTJSBML_DOT__peg_._1062 or 1590__SBML_DOTJSBML_DOT__peg_._1062 | -
IMP 1,2-hydrolase (decyclizing) | H2O + IMP <-> FAICAR | cytosol | 2.1.2.3, 3.5.4.10 | 1590__SBML_DOTJSBML_DOT__peg_._1064 and 1590__SBML_DOTJSBML_DOT__peg_._1064 | -
IMP:NAD+ oxidoreductase | H2O + NAD + IMP <-> NADH + H+ + XMP | cytosol | 1.1.1.205 | 1590__SBML_DOTJSBML_DOT__peg_._655 | -
ATP:GMP phosphotransferase | ATP + H+ + GMP <-> ADP + GDP | cytosol | 2.7.4.8 | 1590__SBML_DOTJSBML_DOT__peg_._2030 or 1590__SBML_DOTJSBML_DOT__peg_._2030 | -
IMP:diphosphate phospho-D-ribosyltransferase | PRPP + HYXN -> PPi + H+ + IMP | cytosol | 2.4.2.8 | 1590__SBML_DOTJSBML_DOT__peg_._2887 | -
XMP:pyrophosphate phosphoribosyltransferase | PRPP + XAN -> PPi + H+ + XMP | cytosol | 2.4.2.22, 2.4.2.8 | 1590__SBML_DOTJSBML_DOT__peg_._2887 or 1590__SBML_DOTJSBML_DOT__peg_._2411 | -
Adenine aminohydrolase | H2O + H+ + Adenine -> NH3 + HYXN | cytosol | 3.5.4.2 | 1590__SBML_DOTJSBML_DOT__peg_._540 | -
AMP:diphosphate phospho-D-ribosyltransferase | PRPP + Adenine -> PPi + AMP + H+ | cytosol | 2.4.2.7, 2.4.2.8 | 1590__SBML_DOTJSBML_DOT__peg_._1589 or 1590__SBML_DOTJSBML_DOT__peg_._2275 | -
5-phosphoribosylamine:diphosphate phospho-alpha-D-ribosyltransferase (glutamate-amidating) | H2O + L-Glutamine + PRPP -> PPi + L-Glutamate + H+ + 5-Phosphoribosylamine | cytosol | 2.4.2.14 | 1590__SBML_DOTJSBML_DOT__peg_._1061 or 1590__SBML_DOTJSBML_DOT__peg_._1994 | -
5-Phospho-D-ribosylamine:glycine ligase (ADP-forming) | ATP + Glycine + 5-Phosphoribosylamine -> ADP + Phosphate + H+ + GAR | cytosol | 6.3.4.13 | 1590__SBML_DOTJSBML_DOT__peg_._1065 | -
ATP:GDP phosphotransferase | ATP + GDP <-> ADP + GTP | cytosol | 2.7.4.6 | 1590__SBML_DOTJSBML_DOT__peg_._55 | -
1-(5-Phosphoribosyl)-5-amino-4-carboxyimidazole:L-aspartate ligase (ADP-forming) | ATP + L-Aspartate + 5'-Phosphoribosyl-4-carboxy-5-aminoimidazole -> ADP + Phosphate + H+ + SAICAR | cytosol | 6.3.2.6 | 1590__SBML_DOTJSBML_DOT__peg_._1056 or 1590__SBML_DOTJSBML_DOT__peg_._1062 | -
ATP:IDP phosphotransferase | ATP + IDP <-> ADP + ITP | cytosol | 2.7.4.6 | 1590__SBML_DOTJSBML_DOT__peg_._55 | -
ADPribose ribophosphohydrolase | H2O + ADPribose -> AMP + 2 H+ + ribose-5-phosphate | cytosol | 3.6.1.-, 3.6.1.13, 3.6.1.21 | 1590__SBML_DOTJSBML_DOT__peg_._1508 | -
ATP:deoxyadenosine 5'-phosphotransferase | ATP + Deoxyadenosine <-> ADP + H+ + dAMP | cytosol | 2.7.1.76 | (1590__SBML_DOTJSBML_DOT__peg_._2240 or 1590__SBML_DOTJSBML_DOT__peg_._2513) and (1590__SBML_DOTJSBML_DOT__peg_._2240 or 1590__SBML_DOTJSBML_DOT__peg_._2513) | -
ATP:dAMP phosphotransferase | ATP + H+ + dAMP <-> ADP + dADP | cytosol | 2.7.4.11, 2.7.4.3 | 1590__SBML_DOTJSBML_DOT__peg_._2480 | -
ATP:dADP phosphotransferase | ATP + dADP <-> ADP + dATP | cytosol | 2.7.4.6 | 1590__SBML_DOTJSBML_DOT__peg_._55 | -
2'-Deoxyadenosine 5'-diphosphate:oxidized-thioredoxin 2'-oxidoreductase | ADP + trdrd -> H2O + dADP + trdox | cytosol | 1.17.4.1 | (1590__SBML_DOTJSBML_DOT__peg_._1102 or 1590__SBML_DOTJSBML_DOT__peg_._3118) and (1590__SBML_DOTJSBML_DOT__peg_._2815 or 1590__SBML_DOTJSBML_DOT__peg_._3119) and (1590__SBML_DOTJSBML_DOT__peg_._2816 or 1590__SBML_DOTJSBML_DOT__peg_._3121) | -
ATP:GTP 3'-diphosphotransferase | ATP + GTP <-> AMP + 2 H+ + Guanosine 5'-triphosphate,3'-diphosphate | cytosol | 2.7.6.5 | 1590__SBML_DOTJSBML_DOT__peg_._1706 or (1590__SBML_DOTJSBML_DOT__peg_._12 or 1590__SBML_DOTJSBML_DOT__peg_._1470) | -
2',3'-Cyclic AMP 3'-nucleotidohydrolase | H2O + 2',3'-Cyclic AMP -> H+ + 3'-AMP | cytosol | 3.1.4.16 | 1590__SBML_DOTJSBML_DOT__peg_._500 | -
2',3'-Cyclic GMP 3'-nucleotidohydrolase | H2O + 2',3'-Cyclic GMP -> H+ + Gp | cytosol | 3.1.4.16 | 1590__SBML_DOTJSBML_DOT__peg_._500 | -
ATP:adenosine 5'-phosphotransferase | ATP + Adenosine <-> ADP + AMP + H+ | cytosol | 2.7.1.20, 2.7.1.74 | 1590__SBML_DOTJSBML_DOT__peg_._2119 | -
2'-Deoxyguanosine 5'-diphosphate:oxidized-thioredoxin 2'-oxidoreductase | GDP + trdrd -> H2O + dGDP + trdox | cytosol | 1.17.4.1 | (1590__SBML_DOTJSBML_DOT__peg_._1102 or 1590__SBML_DOTJSBML_DOT__peg_._3118) and (1590__SBML_DOTJSBML_DOT__peg_._2815 or 1590__SBML_DOTJSBML_DOT__peg_._3119) and (1590__SBML_DOTJSBML_DOT__peg_._2816 or 1590__SBML_DOTJSBML_DOT__peg_._3121) | -
5-Hydroxyisourate amidohydrolase | H2O + 5-Hydroxyisourate -> H+ + 5-Hydroxy-2-oxo-4-ureido-2,5-dihydro-1H-imidazole-5-carboxylate | cytosol | 3.5.2.17 | 1590__SBML_DOTJSBML_DOT__peg_._1077 | -
rxn04457 | 5-Hydroxy-2-oxo-4-ureido-2,5-dihydro-1H-imidazole-5-carboxylate -> CO2 + (R)-Allantoin | cytosol | - | - | -
2'-Deoxyadenosine 5'-triphosphate:oxydized-thioredoxin 2'-oxidoreductase | ATP + trdrd -> H2O + dATP + trdox | cytosol | 1.17.4.2 | 1590__SBML_DOTJSBML_DOT__peg_._880 | -

Subsystem: Purine metabolism